One subsystem of Published model iNJ661m, a genome-scale metabolic model of Mycobacterium tuberculosis H37Rv: 1 reaction and 1 gene.
The model file names no subsystems; reactions are grouped by the subsystem or pathway that their identifiers have in BiGG, VMH, KEGG or MetaCyc, so a group may be only a fragment of its pathway.

1. methylmalonate semialdehyde dehydrogenase propanol, EC 1.2.1.87
   Coenzyme-A + Nicotinamide-adenine-dinucleotide + Propanal → H + Nicotinamide-adenine-dinucleotide-reduced + Propanoyl-CoA  (cytoplasm)
   Genes: mmsA

Subsystem: 1 2 Propanediol Catabolism